Path2Models BMID000000140903: Citrate cycle (TCA cycle)
Organism: Desulfotomaculum ruminis (strain ATCC 23193 / DSM 2154 / NCIB 8452 / DL)
24 reactions and 44 genes.
The model assigns no subsystems; reactions are grouped by the KEGG pathway of their KEGG reaction, so a group may be only a fragment of its pathway. Arrows are two-way because the pipeline did not curate directions.

reaction | equation | compartment | EC | gene rule | PMID
MNXR35657_i: Isocitrate:NADP+ oxidoreductase | H(+) + oxalatosuccinate(3-) + NADPH ⇌ NADP(+) + isocitrate(3-) | intracellular | 1.1.1.42 | Desru_1310 | -
MNXR31728_i: Isocitrate:NAD+ oxidoreductase (decarboxylating) | NAD(+) + isocitrate(3-) ⇌ NADH(2-) + CO(2) + 2-oxoglutarate | intracellular | 1.1.1.286, 1.1.1.41 | Desru_1310 | -
MNXR3972_i: 2-oxoglutarate:ferredoxin oxidoreductase (decarboxylating) | 2 H(+) + CO(2) + 2 reduced ferredoxin + succinyl-CoA(5-) ⇌ CoA + 2 oxidized ferredoxin + 2-oxoglutarate | intracellular | 1.2.7.3 | Desru_0099 or Desru_0100 or Desru_0101 or Desru_0102 or Desru_2275 or Desru_2276 or Desru_2277 or Desru_2278 or Desru_3045 or Desru_3046 or Desru_3047 or Desru_3048 or Desru_1663 or Desru_2485 or Desru_3401 | -
MNXR59171_i: R00621 | 2 H(+) + 2-oxoglutarate + Thiamine diphosphate ⇌ CO(2) + 3-Carboxy-1-hydroxypropyl-ThPP | intracellular | 1.2.4.2 | Desru_0099 or Desru_0100 or Desru_0101 or Desru_0102 or Desru_1663 or Desru_2275 or Desru_2276 or Desru_2277 or Desru_2278 or Desru_2485 or Desru_3045 or Desru_3046 or Desru_3047 or Desru_3048 or Desru_3401 | -
MNXR59473_i: R03316 | [Dihydrolipoyllysine-residue succinyltransferase] S-succinyldihydrolipoyllysine + Thiamine diphosphate ⇌ 3-Carboxy-1-hydroxypropyl-ThPP + Enzyme N6-(lipoyl)lysine | intracellular | 1.2.4.2 | Desru_0099 or Desru_0100 or Desru_0101 or Desru_0102 or Desru_1663 or Desru_2275 or Desru_2276 or Desru_2277 or Desru_2278 or Desru_2485 or Desru_3045 or Desru_3046 or Desru_3047 or Desru_3048 or Desru_3401 | -
MNXR59470_i: R03270 | H(+) + [Dihydrolipoyllysine-residue acetyltransferase] S-acetyldihydrolipoyllysine + Thiamine diphosphate ⇌ 2-Hydroxyethyl-ThPP + Enzyme N6-(lipoyl)lysine | intracellular | 1.2.4.1 | Desru_0066 or Desru_0067 or Desru_1663 or Desru_2485 or Desru_3401 | -
MNXR59103_i: pyruvate:thiamin diphosphate acetaldehydetransferase (decarboxylating) | H(+) + H(+) + pyruvate + Thiamine diphosphate ⇌ CO(2) + 2-Hydroxyethyl-ThPP | intracellular | 1.2.4.1, 2.2.1.6, 4.1.1.1 | Desru_0066 or Desru_0067 or Desru_0357 or Desru_0358 or Desru_0360 or Desru_0734 or Desru_1663 or Desru_2485 or Desru_3401 | -
MNXR4383_i: ATP:oxaloacetate carboxy-lyase (transphosphorylating;phosphoenolpyruvate-forming) | CO(2) + ADP + phosphoenolpyruvate ⇌ ATP + oxaloacetate | intracellular | 4.1.1.49 | Desru_2004 or MetaCyc_GCNL_2235_MONOMER | -
MNXR3464_i: (S)-malate:NAD+ oxidoreductase | H(+) + NADH(2-) + oxaloacetate ⇌ NAD(+) + (S)-malate | intracellular | 1.1.1.299, 1.1.1.37, 1.1.1.38 | Desru_2008 or MetaCyc_GCNL_273_MONOMER or MetaCyc_GCNL_1924_MONOMER | -
MNXR2338_i: (S)-malate hydro-lyase (fumarate-forming) | H2O + fumarate(2-) ⇌ (S)-malate | intracellular | 4.2.1.2 | Desru_2002 or Desru_2003 or MetaCyc_GCNL_2233_MONOMER | -
MNXR60456_i: enzyme N6-(dihydrolipoyl)lysine:NAD+ oxidoreductase | H(+) + NADH(2-) + Enzyme N6-(lipoyl)lysine ⇌ dihydrolipoylprotein + NAD(+) | intracellular | 1.8.1.4 | Desru_1663 or Desru_2485 or Desru_3401 or Desru_0099 or Desru_0100 or Desru_0101 or Desru_0102 or Desru_2275 or Desru_2276 or Desru_2277 or Desru_2278 or Desru_3045 or Desru_3046 or Desru_3047 or Desru_3048 or Desru_0066 or Desru_0067 | -
MNXR15076_i: succinyl-CoA:enzyme N6-(dihydrolipoyl)lysine S-succinyltransferase | dihydrolipoylprotein + succinyl-CoA(5-) ⇌ CoA + [Dihydrolipoyllysine-residue succinyltransferase] S-succinyldihydrolipoyllysine | intracellular | 2.3.1.61 | Desru_0099 or Desru_0100 or Desru_0101 or Desru_0102 or Desru_1663 or Desru_2275 or Desru_2276 or Desru_2277 or Desru_2278 or Desru_2485 or Desru_3045 or Desru_3046 or Desru_3047 or Desru_3048 or Desru_3401 | -
MNXR15075_i: acetyl-CoA:enzyme N6-(dihydrolipoyl)lysine S-acetyltransferase | dihydrolipoylprotein + acetyl-CoA(4-) ⇌ CoA + [Dihydrolipoyllysine-residue acetyltransferase] S-acetyldihydrolipoyllysine | intracellular | 2.3.1.12 | Desru_0066 or Desru_0067 or Desru_1663 or Desru_2485 or Desru_3401 | -
MNXR55831_i: GTP:oxaloacetate carboxy-lyase (adding GTP;phosphoenolpyruvate-forming) | H(+) + oxaloacetate + GTP ⇌ CO(2) + GDP(2-) + phosphoenolpyruvate | intracellular | 4.1.1.32 | Desru_2004 | -
MNXR56605_i: pyruvate:ferredoxin 2-oxidoreductase (CoA-acetylating) | H(+) + CO(2) + reduced ferredoxin + acetyl-CoA(4-) ⇌ CoA + oxidized ferredoxin + pyruvate | intracellular | 1.2.7.-, 1.2.7.1 | Desru_0066 or Desru_0067 or Desru_0475 or Desru_0509 or Desru_1663 or Desru_2090 or Desru_2143 or Desru_2158 or Desru_2485 or Desru_3401 or MetaCyc_GCNL_2411_MONOMER | -
MNXR4112_i: Pyruvate:carbon-dioxide ligase (ADP-forming) | pyruvate + ATP + bicarbonate ⇌ H(+) + oxaloacetate + ADP + phosphate | intracellular | 6.4.1.1 | Desru_3082 | -
MNXR57656_i: ITP:oxaloacetate carboxy-lyase (adding ITP; phosphoenolpyruvate-forming) | H(+) + CO(2) + phosphoenolpyruvate + IDP ⇌ ITP(3-) + oxaloacetate | intracellular | 4.1.1.32, 4.1.1.49 | Desru_2004 | -
MNXR59181_i: Succinate:CoA ligase (IDP-forming) | H(+) + phosphate + IDP + succinyl-CoA(5-) ⇌ CoA + succinate(2-) + ITP(3-) | intracellular | 6.2.1.4 | Desru_2252 or Desru_2253 or Desru_3836 or Desru_3837 | -
MNXR4958_i: Succinate:CoA ligase (ADP-forming) | ADP + phosphate + succinyl-CoA(5-) ⇌ CoA + succinate(2-) + ATP | intracellular | 6.2.1.4, 6.2.1.5 | Desru_2252 or Desru_2253 or Desru_3836 or Desru_3837 | -
MNXR55927_i: Succinate:CoA ligase (GDP-forming) | H(+) + CoA + succinate(2-) + GTP ⇌ GDP(2-) + phosphate + succinyl-CoA(5-) | intracellular | 6.2.1.4 | Desru_2252 or Desru_2253 or Desru_3836 or Desru_3837 | -
MNXR35686_i: Succinate:ubiquinone oxidoreductase | succinate(2-) + Ubiquinone ⇌ Ubiquinol + fumarate(2-) | intracellular | 1.3.5.1 | Desru_2005 or Desru_2006 or Desru_2007 | -
MNXR1298_i: acetyl-CoA:oxaloacetate C-acetyltransferase (thioester-hydrolysing) | H2O + acetyl-CoA(4-) + oxaloacetate ⇌ H(+) + CoA + citrate | intracellular | 2.3.3.1, 2.3.3.3, 4.1.3.7 | - | -
MNXR443_i: citrate hydro-lyase (cis-aconitate-forming) | H2O + cis-aconitate(3-) ⇌ citrate | intracellular | 4.2.1.3, 4.2.1.4 | - | -
MNXR5404_i: oxalosuccinate carboxy-lyase (2-oxoglutarate-forming) | H(+) + oxalatosuccinate(3-) ⇌ CO(2) + 2-oxoglutarate | intracellular | 1.1.1.41, 1.1.1.42, 4.1.1.- | Desru_1310 | -

Genes: Desru_0066, Desru_0067, Desru_0357, Desru_0358, Desru_0360, Desru_0734, Desru_1663, Desru_2485, Desru_3401, Desru_0099, Desru_0100, Desru_0101, Desru_0102, Desru_2275, Desru_2276, Desru_2277, Desru_2278, Desru_3045, Desru_3046, Desru_3047, Desru_3048, Desru_2004, MetaCyc_GCNL_2235_MONOMER, Desru_2252, Desru_2253, Desru_3836, Desru_3837, Desru_1310, Desru_2002, Desru_2003, MetaCyc_GCNL_2233_MONOMER, Desru_2008, MetaCyc_GCNL_273_MONOMER, MetaCyc_GCNL_1924_MONOMER, Desru_0475, Desru_0509, Desru_2090, Desru_2143, Desru_2158, MetaCyc_GCNL_2411_MONOMER, Desru_3082, Desru_2005, Desru_2006, Desru_2007